Clostridium_innocuum_HFG2 (aitorres2/Analysis-of-Metabolic-Interactions-in-a-Synthetic-Consortium-Including-Butyrogenic-Gut-Microbes): 2-methyl-branched fatty acid beta-oxidation
Organism: [Clostridium] innocuum
64 reactions and 6 genes.

1. Succinyl-CoA:acetyl-CoA C-acyltransferase (rxn00598_c0), EC 2.3.1.9, 2.3.1.16
   CoA + 3-Oxoadipyl-CoA -> Acetyl-CoA + Succinyl-CoA  (cytosol)
   Genes: contig_5_40512_41693 or contig_5_39095_40291

2. acetyl-CoA:propanoyl-CoA 2-C-acetyltransferase (rxn00676_c0), EC 2.3.1.9, 2.3.1.16
   Acetyl-CoA + Propionyl-CoA <-> CoA + 2-Methylacetoacetyl-CoA  (cytosol)
   Genes: contig_5_40512_41693 or contig_5_39095_40291

3. (2S,3S)-3-hydroxy-2-methylbutanoyl-CoA:NAD+ oxidoreductase (rxn02933_c0), EC 1.1.1.178
   NAD + 2-methyl-3-hydroxy-butyryl-CoA <-> H+ + NADH + 2-Methylacetoacetyl-CoA  (cytosol)

4. 3-hydroxy-2-methylbutyryl-CoA-dehydrogenase (rxn13419_c0), EC 1.1.1.178
   NAD + 3-Hydroxy-2-methyl-butyryl-CoA <-> 2 H+ + NADH + 2-Methylacetoacetyl-CoA  (cytosol)

5. butanoyl-CoA:acetyl-CoA C-butanoyltransferase (rxn00874_c0), EC 2.3.1.9, 2.3.1.16
   Acetyl-CoA + Butyryl-CoA <-> CoA + 3-Oxohexanoyl-CoA  (cytosol)
   Genes: contig_5_40512_41693 or contig_5_39095_40291

6. (S)-Hydroxyhexanoyl-CoA:NAD+ oxidoreductase (rxn03249_c0), EC 1.1.1.35
   NAD + (S)-Hydroxyhexanoyl-CoA <-> H+ + NADH + 3-Oxohexanoyl-CoA  (cytosol)
   Genes: contig_5_35675_34839

7. Octanoyl-CoA:acetyl-CoA C-acyltransferase (rxn02680_c0), EC 2.3.1.9, 2.3.1.16
   Acetyl-CoA + Octanoyl-CoA <-> CoA + 3-Oxodecanoyl-CoA  (cytosol)
   Genes: contig_5_40512_41693 or contig_5_39095_40291

8. (S)-Hydroxydecanoyl-CoA:NAD+ oxidoreductase (rxn03244_c0), EC 1.1.1.35
   NAD + (S)-Hydroxydecanoyl-CoA <-> H+ + NADH + 3-Oxodecanoyl-CoA  (cytosol)
   Genes: contig_5_35675_34839

9. myristoyl-CoA:acetylCoA C-myristoyltransferase (rxn02804_c0), EC 2.3.1.9, 2.3.1.16
   Acetyl-CoA + Myristoyl-CoA <-> CoA + 3-Oxopalmitoyl-CoA  (cytosol)
   Genes: contig_5_40512_41693 or contig_5_39095_40291

10. (S)-3-Hydroxyhexadecanoyl-CoA:NAD+ oxidoreductase (rxn03239_c0), EC 1.1.1.35
   NAD + (S)-3-Hydroxyhexadecanoyl-CoA <-> H+ + NADH + 3-Oxopalmitoyl-CoA  (cytosol)
   Genes: contig_5_35675_34839

11. Decanoyl-CoA:acetyl-CoA C-acyltransferase (rxn03243_c0), EC 2.3.1.9, 2.3.1.16
   Acetyl-CoA + Decanoyl-CoA <-> CoA + 3-Oxododecanoyl-CoA  (cytosol)
   Genes: contig_5_40512_41693 or contig_5_39095_40291

12. (S)-3-Hydroxydodecanoyl-CoA:NAD+ oxidoreductase (rxn03242_c0), EC 1.1.1.35
   NAD + (S)-3-Hydroxydodecanoyl-CoA <-> H+ + NADH + 3-Oxododecanoyl-CoA  (cytosol)
   Genes: contig_5_35675_34839

13. Hexanoyl-CoA:acetyl-CoA C-acyltransferase (rxn03248_c0), EC 2.3.1.9, 2.3.1.16
   Acetyl-CoA + Hexanoyl-CoA <-> CoA + 3-Oxooctanoyl-CoA  (cytosol)
   Genes: contig_5_40512_41693 or contig_5_39095_40291

14. (S)-Hydroxyoctanoyl-CoA:NAD+ oxidoreductase (rxn03246_c0), EC 1.1.1.35
   NAD + (S)-Hydroxyoctanoyl-CoA <-> H+ + NADH + 3-Oxooctanoyl-CoA  (cytosol)
   Genes: contig_5_35675_34839

15. rxn03796 (rxn03796_c0), EC 2.3.1.9, 2.3.1.16
   CoA + Benzoyl acetyl-CoA <-> H+ + Acetyl-CoA + Benzoyl-CoA  (cytosol)
   Genes: contig_5_40512_41693 or contig_5_39095_40291

16. Acyl-CoA:acetyl-CoA C-acyltransferase (rxn05831_c0), EC 2.3.1.9, 2.3.1.16
   Acetyl-CoA + Acyl-CoA <-> CoA + 3-Oxoacyl-CoA  (cytosol)
   Genes: contig_5_40512_41693 or contig_5_39095_40291

17. (3S)-3-Hydroxyacyl-CoA:NAD+ oxidoreductase (rxn06037_c0), EC 1.1.1.35
   NAD + (S)-3-Hydroxyacyl-CoA <-> H+ + NADH + 3-Oxoacyl-CoA  (cytosol)
   Genes: contig_5_35675_34839

18. Lauroyl-CoA:acetyl-CoA C-acyltransferase (rxn06510_c0), EC 2.3.1.9, 2.3.1.16
   Acetyl-CoA + Lauroyl-CoA <-> CoA + 3-Oxotetradecanoyl-CoA  (cytosol)
   Genes: contig_5_40512_41693 or contig_5_39095_40291

19. (S)-3-Hydroxytetradecanoyl-CoA:NAD+ oxidoreductase (rxn06777_c0), EC 1.1.1.35
   H+ + NADH + 3-Oxotetradecanoyl-CoA -> NAD + (S)-3-Hydroxytetradecanoyl-CoA  (cytosol)
   Genes: contig_5_35675_34839

20. (S)-3-Hydroxytetradecanoyl-CoA hydro-lyase (rxn03241_c0), EC 4.2.1.17
   (S)-3-Hydroxytetradecanoyl-CoA <-> H2O + (2E)-Tetradecenoyl-CoA  (cytosol)
   Genes: contig_5_34738_33959

21. rxn07681 (rxn07681_c0), EC 2.3.1.9, 2.3.1.16
   Acetyl-CoA + OPC6-CoA <-> CoA + 3-Oxo-OPC8-CoA  (cytosol)
   Genes: contig_5_40512_41693 or contig_5_39095_40291

22. rxn07680 (rxn07680_c0), EC 1.1.1.35
   NAD + 3-Hydroxy-OPC8-CoA <-> H+ + NADH + 3-Oxo-OPC8-CoA  (cytosol)
   Genes: contig_5_35675_34839

23. rxn07685 (rxn07685_c0), EC 2.3.1.9, 2.3.1.16
   Acetyl-CoA + OPC4-CoA <-> CoA + 3-Oxo-OPC6-CoA  (cytosol)
   Genes: contig_5_40512_41693 or contig_5_39095_40291

24. rxn07684 (rxn07684_c0), EC 1.1.1.35
   NAD + 3-Hydroxy-OPC6-CoA <-> H+ + NADH + 3-Oxo-OPC6-CoA  (cytosol)
   Genes: contig_5_35675_34839

25. rxn07689 (rxn07689_c0), EC 2.3.1.9, 2.3.1.16
   Acetyl-CoA + (+)-7-Isojasmonic acid CoA <-> CoA + 3-Oxo-OPC4-CoA  (cytosol)
   Genes: contig_5_40512_41693 or contig_5_39095_40291

26. rxn07688 (rxn07688_c0), EC 1.1.1.35
   NAD + 3-Hydroxy-OPC4-CoA <-> H+ + NADH + 3-Oxo-OPC4-CoA  (cytosol)
   Genes: contig_5_35675_34839

27. rxn07727 (rxn07727_c0), EC 2.3.1.9, 2.3.1.16
   Acetyl-CoA + (4Z,7Z,10Z,13Z,16Z,19Z)-Docosahexaenoyl-CoA <-> CoA + (6Z,9Z,12Z,15Z,18Z,21Z)-3-Oxotetracosahexa-6,9,12,15,18,21-enoyl-CoA  (cytosol)
   Genes: contig_5_40512_41693 or contig_5_39095_40291

28. rxn07743 (rxn07743_c0), EC 2.3.1.9, 2.3.1.16
   Acetyl-CoA + (4Z,7Z,10Z,13Z,16Z)-Docosapentaenoyl-CoA <-> CoA + (6Z,9Z,12Z,15Z,18Z)-3-Oxotetracosapenta-6,9,12,15,18-enoyl-CoA  (cytosol)
   Genes: contig_5_40512_41693 or contig_5_39095_40291

29. 7-methyl-3-oxo-6-octenoyl-CoA:acetyl-CoA C-acyltransferase (rxn07880_c0), EC 2.3.1.9, 2.3.1.16
   CoA + 7-Methyl-3-oxo-6-octenoyl-CoA <-> Acetyl-CoA + 5-Methylhex-4-enoyl-CoA  (cytosol)
   Genes: contig_5_40512_41693 or contig_5_39095_40291

30. 3-methylcrotonyl-CoA:acetyl-CoA C-acyltransferase (rxn07884_c0), EC 2.3.1.9, 2.3.1.16
   CoA + 5-Methyl-3-oxo-4-hexenoyl-CoA <-> H+ + Acetyl-CoA + Dimethylacryloyl-CoA  (cytosol)
   Genes: contig_5_40512_41693 or contig_5_39095_40291

31. 3-Hydroxyisopentyl-CoA hydro-lyase (rxn02888_c0), EC 4.2.1.17
   3-Hydroxyisovaleryl-CoA <-> H2O + H+ + Dimethylacryloyl-CoA  (cytosol)
   Genes: contig_5_34738_33959

32. (S)-3-Hydroxybutanoyl-CoA:NAD+ oxidoreductase (rxn01451_c0), EC 1.1.1.35
   NAD + (S)-3-Hydroxybutyryl-CoA <-> H+ + NADH + Acetoacetyl-CoA  (cytosol)
   Genes: contig_5_35675_34839

33. 3-Hydroxypropionyl-CoA hydro-lyase (rxn02181_c0), EC 4.2.1.116
   3-Hydroxypropanoyl-CoA <-> H2O + Acrylyl-CoA  (cytosol)
   Genes: contig_5_34738_33959

34. (S)-3-Hydroxydodecanoyl-CoA hydro-lyase (rxn02911_c0), EC 4.2.1.17
   (S)-3-Hydroxydodecanoyl-CoA <-> H2O + (2E)-Dodecenoyl-CoA  (cytosol)
   Genes: contig_5_34738_33959

35. (2S,3S)-3-Hydroxy-2-methylbutanoyl-CoA hydro-liase (rxn02934_c0), EC 4.2.1.17
   2-methyl-3-hydroxy-butyryl-CoA <-> H2O + Tiglyl-CoA  (cytosol)
   Genes: contig_5_34738_33959

36. 2-methyl-branched-chain-acyl-CoA:NAD+ 2-oxidoreductase (rxn02267_c0), EC 1.3.8.5, 1.3.1.52
   H+ + NADH + Tiglyl-CoA -> NAD + 2-Methylbutyryl-CoA  (cytosol)
   Genes: contig_11_42352_43485 or contig_5_38749_37613

37. Enoyl-CoA-hydratase-1 (rxn13450_c0), EC 4.2.1.17
   H2O + H+ + Tiglyl-CoA <-> 3-Hydroxy-2-methyl-butyryl-CoA  (cytosol)
   Genes: contig_5_34738_33959

38. (S)-3-Hydroxyisobutyryl-CoA hydro-lyase (rxn02949_c0), EC 4.2.1.17
   H2O + Methacrylyl-CoA <-> (S)-3-Hydroxyisobutyryl-CoA  (cytosol)
   Genes: contig_5_34738_33959

39. (S)-3-Hydroxyhexadecanoyl-CoA hydro-lyase (rxn03240_c0), EC 4.2.1.17
   (S)-3-Hydroxyhexadecanoyl-CoA <-> H2O + (2E)-Hexadecenoyl-CoA  (cytosol)
   Genes: contig_5_34738_33959

40. (S)-Hydroxydecanoyl-CoA hydro-lyase (rxn03245_c0), EC 4.2.1.17
   (S)-Hydroxydecanoyl-CoA <-> H2O + (2E)-Decenoyl-CoA  (cytosol)
   Genes: contig_5_34738_33959

41. (S)-Hydroxyoctanoyl-CoA hydro-lyase (rxn03247_c0), EC 4.2.1.17
   (S)-Hydroxyoctanoyl-CoA <-> H2O + (2E)-Octenoyl-CoA  (cytosol)
   Genes: contig_5_34738_33959

42. (S)-Hydroxyhexanoyl-CoA hydro-lyase (rxn03250_c0), EC 4.2.1.17
   (S)-Hydroxyhexanoyl-CoA <-> H2O + (2E)-Hexenoyl-CoA  (cytosol)
   Genes: contig_5_34738_33959

43. Hexanoyl-CoA:(acceptor) 2,3-oxidoreductase (rxn03251_c0), EC 1.3.8.1
   H+ + FAD + Hexanoyl-CoA <-> FADH2 + (2E)-Hexenoyl-CoA  (cytosol)
   Genes: contig_11_42352_43485 or contig_5_38749_37613

44. 3alpha,7alpha,24-trihydroxy-5beta-cholestanoyl-CoA:NAD+ oxidoreductase (rxn03287_c0), EC 1.1.1.35
   NAD + 3alpha,7alpha,24-Trihydroxy-5beta-cholestanoyl-CoA <-> H+ + NADH + 3alpha,7alpha-Dihydroxy-5beta-24-oxocholestanoyl-CoA  (cytosol)
   Genes: contig_5_35675_34839

45. acetyl-CoA C-acyltransferase, putative / 3-ketoacyl-CoA thiolase, putative (rxn03288_c0), EC 2.3.1.9, 2.3.1.16
   CoA + 3alpha,7alpha-Dihydroxy-5beta-24-oxocholestanoyl-CoA -> Propionyl-CoA + Chenodeoxyglycocholoyl-CoA  (cytosol)
   Genes: contig_5_40512_41693 or contig_5_39095_40291

46. 3alpha,7alpha,12alpha,24-tetrahydroxy-5beta-cholestanoyl-CoA:NAD+ oxidoreductase (rxn03289_c0), EC 1.1.1.35
   NAD + 3alpha,7alpha,12alpha,24-Tetrahydroxy-5beta-cholestanoyl-CoA <-> H+ + NADH + 3alpha,7alpha,12alpha-Trihydroxy-5beta-24-oxocholestanoyl-CoA  (cytosol)
   Genes: contig_5_35675_34839

47. 3alpha,7alpha,12alpha,24-tetrahydroxy-5beta-cholestanoyl-CoA:NAD+ oxidoreductase (rxn15495_c0), EC 1.1.1.35
   NAD + (24R,25R)-3alpha,7alpha,12alpha,24-Tetrahydroxy-5beta-cholestan-26- oyl-CoA <-> H+ + NADH + 3alpha,7alpha,12alpha-Trihydroxy-5beta-24-oxocholestanoyl-CoA  (cytosol)
   Genes: contig_5_35675_34839

48. (3S)-3-Hydroxyacyl-CoA:NAD+ oxidoreductase (rxn03860_c0), EC 1.1.1.35
   NAD + (Hydroxymethylphenyl)succinyl-CoA <-> H+ + NADH + Benzoylsuccinyl-CoA  (cytosol)
   Genes: contig_5_35675_34839

49. cis-2-Methyl-5-isopropylhexa-2,5-dienoyl-CoA hydro-lyase (rxn04274_c0), EC 4.2.1.17
   H2O + cis-2-Methyl-5-isopropylhexa-2,5-dienoyl-CoA <-> 3-Hydroxy-2,6-dimethyl-5-methylene-heptanoyl-CoA  (cytosol)
   Genes: contig_5_34738_33959

50. trans-2-Methyl-5-isopropylhexa-2,5-dienoyl-CoA hydro-lyase (rxn04275_c0), EC 4.2.1.17
   H2O + trans-2-Methyl-5-isopropylhexa-2,5-dienoyl-CoA <-> 3-Hydroxy-2,6-dimethyl-5-methylene-heptanoyl-CoA  (cytosol)
   Genes: contig_5_34738_33959

51. (S)-3-hydroxyacyl-CoA:NAD+ oxidoreductase (rxn04750_c0), EC 1.1.1.35
   H+ + NADH + 3-Oxoadipyl-CoA -> NAD + (3S)-3-Hydroxyadipyl-CoA  (cytosol)
   Genes: contig_5_35675_34839

52. (3S)-3-hydroxyacyl-CoA hydro-lyase (rxn04751_c0), EC 4.2.1.17
   H2O + 5-Carboxy-2-pentenoyl-CoA <-> H+ + (3S)-3-Hydroxyadipyl-CoA  (cytosol)
   Genes: contig_5_34738_33959

53. (3S)-3-Hydroxyacyl-CoA hydro-lyase (rxn06216_c0), EC 4.2.1.17
   (S)-3-Hydroxyacyl-CoA <-> H2O + trans-2-Enoyl-CoA  (cytosol)
   Genes: contig_5_34738_33959

54. (3R)-3-Hydroxyacyl-CoA hydro-lyase (rxn06347_c0), EC 4.2.1.17
   (R)-3-Hydroxyacyl-CoA <-> H2O + cis-2,3-Dehydroacyl-CoA  (cytosol)
   Genes: contig_5_34738_33959

55. rxn07679 (rxn07679_c0), EC 4.2.1.17
   3-Hydroxy-OPC8-CoA <-> H2O + trans-2-Enoyl-OPC8-CoA  (cytosol)
   Genes: contig_5_34738_33959

56. rxn07683 (rxn07683_c0), EC 4.2.1.17
   3-Hydroxy-OPC6-CoA <-> H2O + trans-2-Enoyl-OPC6-CoA  (cytosol)
   Genes: contig_5_34738_33959

57. rxn07687 (rxn07687_c0), EC 4.2.1.17
   3-Hydroxy-OPC4-CoA <-> H2O + trans-2-Enoyl-OPC4-CoA  (cytosol)
   Genes: contig_5_34738_33959

58. 3-hydroxy-5-methylhex-4-enoyl-CoA hydro-lyase (rxn07882_c0), EC 4.2.1.17
   H2O + (2E)-5-Methylhexa-2,4-dienoyl-CoA <-> 3-Hydroxy-5-methylhex-4-enoyl-CoA  (cytosol)
   Genes: contig_5_34738_33959

59. 3-hydroxy-5-methylhex-4-enoyl-CoA:NAD+ oxidoreductase (rxn07883_c0), EC 1.1.1.35
   NAD + 3-Hydroxy-5-methylhex-4-enoyl-CoA <-> H+ + NADH + 5-Methyl-3-oxo-4-hexenoyl-CoA  (cytosol)
   Genes: contig_5_35675_34839

60. 3-hydroxyacyl-CoA dehydratase (3-hydroxyoctadecanoyl-CoA) (rxn08413_c0), EC 4.2.1.17
   (S)-3-Hydroxyoctadecanoyl-CoA <-> H2O + (2E)-Octadecenoyl-CoA  (cytosol)
   Genes: contig_5_34738_33959

61. 3-hydroxyacyl-CoA dehydrogenase (3-oxooctadecanoyl-CoA) (rxn08700_c0), EC 1.1.1.35
   NAD + (S)-3-Hydroxyoctadecanoyl-CoA -> H+ + NADH + 3-Oxostearoyl-CoA  (cytosol)
   Genes: contig_5_35675_34839

62. 3-ketoacyl-CoA thiolase (rxn08767_c0), EC 2.3.1.9, 2.3.1.16
   CoA + 3-Oxostearoyl-CoA -> H+ + Acetyl-CoA + Palmitoyl-CoA  (cytosol)
   Genes: contig_5_40512_41693 or contig_5_39095_40291

63. Enoyl-CoA hydratase (rxn11152_c0), EC 4.2.1.17
   H2O + H+ + Methacrylyl-CoA <-> 3-Hydroxyisobutyryl-CoA  (cytosol)
   Genes: contig_5_34738_33959

64. 3-Hydroxy-2-methylpropanoate:NAD+ oxidoreductase (rxn15510_c0), EC 1.1.1.35
   NAD + (2R)-3-hydroxy-2-methylpropanoate <-> H+ + NADH + (2S)-2-methyl-3-oxopropanoate  (cytosol)
   Genes: contig_5_35675_34839